bja00340 in an organism or community that the file does not name
Subsystem of iYY1101 (diCenzo-Lab/011_2023_Soybean_FBA), a genome-scale metabolic model of an organism or community that the file does not name. It holds 16 reactions and 15 genes.

- H2O + O2 + 4-Imidazolone-5-propanoate -> H+ + Hydantoin-5-propionate + Hydrogen peroxide in the cytoplasm. 4-imidazolone-5-propanoate:oxygen oxidoreductase (EC 1.14.13.-), encoded by blr7582.
- H2O + Hydantoin-5-propionate -> N-Carbamyl-L-glutamat in the cytoplasm. N-Carbamyl-L-glutamate synthesis, no gene assigned.
- H2O + H+ + N-Carbamyl-L-glutamat -> CO2 + L-Glutamate + NH3 in the cytoplasm. N-carbamyl-L-glutamate amidohydrolase (EC 3.5.1.87), no gene assigned.
- L-Glutamate + 3-(Imidazol-4-yl)-2-oxopropyl phosphate -> 2-Oxoglutarate + L-Histidinol phosphate in the cytoplasm. 5-Amino-2-oxopentanoate:2-oxoglutarate aminotransferase (EC 2.6.1.9), encoded by bll1397 or blr6225.
- H2O + L-Histidinol phosphate -> Phosphate + L-Histidinol in the cytoplasm. L-Histidinol-phosphate phosphohydrolase (EC 3.1.3.15), no gene assigned.
- NAD+ + L-Histidinol <-> H+ + NADH + L-Histidinal in the cytoplasm. L-Histidinol:NAD+ oxidoreductase (EC 1.1.1.23), encoded by blr1256.
- H2O + NAD+ + L-Histidinal -> 2 H+ + NADH + L-Histidine in the cytoplasm. L-histidinal:NAD+ oxidoreductase (EC 1.1.1.23), encoded by blr1256.
- ATP + 5-Phospho-alpha-D-ribose 1-diphosphate -> Diphosphate + 1-(5-Phosphoribosyl)-ATP in the cytoplasm. 1-(5-phospho-D-ribosyl)-ATP:diphosphate phospho-alpha-D-ribosyl-transferase (EC 2.4.2.17), encoded by blr7524 and blr7525.
- H2O + 1-(5-Phosphoribosyl)-ATP -> H+ + Diphosphate + 1-(5-Phosphoribosyl)-AMP in the cytoplasm. Phosphoribosyl-ATP pyrophosphohydrolase (EC 3.6.1.31), encoded by blr0655 or blr1323.
- H2O + 1-(5-Phosphoribosyl)-AMP -> 1-(5-Phosphoribosyl)-5-[(5-phosphoribosylamino)methylideneamino]imidazole-4-carboxamide in the cytoplasm. 1-(5-phospho-D-ribosyl)-AMP 1,6-hydrolase (EC 3.5.4.19), encoded by bll5521.
- 1-(5-Phosphoribosyl)-5-[(5-phosphoribosylamino)methylideneamino]imidazole-4-carboxamide <-> 5-[(5-phospho-1-deoxyribulos-1-ylamino)methylideneamino]-1-(5-phosphoribosyl)imidazole-4-carboxamide in the cytoplasm. N-(5'-Phospho-D-ribosylformimino)-5-amino-1- (5''-phospho-D-ribosyl)-4-imidazolecarboxamide ketol-isomerase (EC 5.3.1.16), encoded by blr0653.
- L-Glutamine + 5-[(5-phospho-1-deoxyribulos-1-ylamino)methylideneamino]-1-(5-phosphoribosyl)imidazole-4-carboxamide -> H+ + L-Glutamate + 5-Amino-1-(5-Phospho-D-ribosyl)imidazole-4-carboxamide + D-erythro-1-(Imidazol-4-yl)glycerol 3-phosphate in the cytoplasm. Imidazole-glycerol-3-phosphate synthase (EC 2.4.2.-, 4.1.3.-), encoded by blr0654 or blr0652.
- D-erythro-1-(Imidazol-4-yl)glycerol 3-phosphate -> H2O + 3-(Imidazol-4-yl)-2-oxopropyl phosphate in the cytoplasm. D-erythro-1-(Imidazol-4-yl)glycerol 3-phosphate hydro-lyase (EC 4.2.1.19), encoded by blr0650.
- H2O + 4-Imidazolone-5-propanoate -> H+ + N-Formimino-L-glutamate in the cytoplasm. 4-imidazolone-5-propanoate amidohydrolase (EC 3.5.2.7), encoded by bll6243.
- H2O + N-Formimino-L-glutamate -> L-Glutamate + Formamide in the cytoplasm. N-Formimino-L-glutamate formiminohydrolase (EC 3.5.3.8), no gene assigned.
- 4-Imidazolone-5-propanoate <-> H2O + H+ + Urocanate in the cytoplasm. 4,5-Dihydro-4-oxo-5-imidazolepropanoate hydro-lyase (EC 4.2.1.49), encoded by bll6241.